One carbon pool by folate in Gardnerella vaginalis
Subsystem of 2702.149 (emmamglass/Gardnerella_Pangenome), a genome-scale metabolic model of Gardnerella vaginalis. It holds 14 reactions and 9 genes.
The model file names no subsystems; reactions are grouped by the subsystem or pathway that their identifiers have in BiGG, VMH, KEGG or MetaCyc, so a group may be only a fragment of its pathway.
Gene identifiers with a prefix, such as lpil:LIP_0154, appear to be sequence matches in KEGG and can belong to other species.

- ATP + 5-Formyltetrahydrofolate → ADP + Phosphate + 5-10-Methenyltetrahydrofolate in the cytosol. 5-Formyltetrahydrofolate Cyclo-Ligase (EC 6.3.3.2), encoded by lpil:LIP_0154.
- H+ + 10-Formyltetrahydrofolate ⇌ 5-10-Methenyltetrahydrofolate + H2O in the cytosol. Methenyltetrahydrofolate Cyclohydrolase (EC 3.5.4.9), encoded by gvg:HMPREF0421_20985.
- NADPH + 5-10-Methenyltetrahydrofolate ⇌ 5-10-Methylenetetrahydrofolate + NADP in the cytosol. Methylenetetrahydrofolate Dehydrogenase (Nadp+) (EC 1.5.1.5), encoded by gvg:HMPREF0421_20985.
- NADH + H+ + 5-10-Methylenetetrahydrofolate ⇌ NAD + 5-Methyltetrahydrofolate in the cytosol. 5-Methyltetrahydrofolate:Nad+ Oxidoreductase (EC 1.5.1.20), encoded by gvh:HMPREF9231_0818.
- NADPH + H+ + 5-10-Methylenetetrahydrofolate ⇌ NADP + 5-Methyltetrahydrofolate in the cytosol. 5,10-methylenetetrahydrofolate reductase (FADH)-(NADP) (EC 1.5.1.20), encoded by gvh:HMPREF9231_0818.
- N-Formyl-GAR + 2 H+ + Tetrahydrofolate ⇌ GAR + H2O + 5-10-Methenyltetrahydrofolate in the cytosol. N2-Formyl-N1-(5-phospho-D-ribosyl)glycinamide formyltransferase (EC 2.1.2.2), encoded by gvh:HMPREF9231_0696.
- 10-Formyltetrahydrofolate + L-Methionyl-tRNA ⇌ Tetrahydrofolate + N-Formylmethionyl-tRNA + H+ in the cytosol. 10-Formyltetrahydrofolate:L-methionyl-tRNA N-formyltransferase (EC 2.1.2.9), encoded by gvh:HMPREF9231_0777 or tmr:Tmar_0918 or thep:DYI95_004580.
- Formate + ATP + Tetrahydrofolate ⇌ ADP + Phosphate + 10-Formyltetrahydrofolate in the cytosol. Formate--Tetrahydrofolate Ligase (EC 6.3.4.3), encoded by gvg:HMPREF0421_20275.
- Folate + 2 NADPH + 2 H+ ⇌ 2 NADP + Tetrahydrofolate in the cytosol. 5,6,7,8-Tetrahydrofolate:Nadp+ Oxidoreductase (EC 1.5.1.3), encoded by gvg:HMPREF0421_20548.
- NADP + Tetrahydrofolate ⇌ NADPH + H+ + Dihydrofolate in the cytosol. 5,6,7,8-tetrahydrofolate:NADP+ oxidoreductase (EC 1.5.1.3), encoded by gvg:HMPREF0421_20548.
- NAD + Dihydrofolate ⇌ NADH + H+ + Folate in the cytosol. Dihydrofolate:NAD+ oxidoreductase (EC 1.5.1.3), encoded by gvg:HMPREF0421_20548.
- 2 NAD + Tetrahydrofolate ⇌ 2 NADH + 2 H+ + Folate in the cytosol. 5,6,7,8-Tetrahydrofolate:NAD+ oxidoreductase (EC 1.5.1.3), encoded by gvg:HMPREF0421_20548.
- NADP + Dihydrofolate ⇌ NADPH + H+ + Folate in the cytosol. Dihydrofolate:NADP+ oxidoreductase (EC 1.5.1.3), encoded by gvg:HMPREF0421_20548.
- NADH + H+ + Dihydrofolate ⇌ NAD + Tetrahydrofolate in the cytosol. 5,6,7,8-Tetrahydrofolate:NAD+ oxidoreductase (EC 1.5.1.3), encoded by gvg:HMPREF0421_20548.